One subsystem of Gut microbiome atlas model msp_1782, a genome-scale metabolic model of Prevotella melaninogenica (metagenomic species pangenome msp_1782): 6 reactions.
The model file names no subsystems; reactions are grouped by the subsystem or pathway that their identifiers have in BiGG, VMH, KEGG or MetaCyc, so a group may be only a fragment of its pathway.

1. pyrimidine phosphatase, EC 3.1.3.-
   H2O + 5-Amino-6--5-phosphoribitylaminouracil -> Phosphate + H+ + 4--1-D-Ribitylamino-5-aminouracil  (cytosol)

2. 6,7-Dimethyl-8-(1-D-ribityl)lumazine:6,7-dimethyl-8-(1-D-ribityl), EC 2.5.1.9
   4--1-D-Ribitylamino-5-aminouracil + 3-4-dihydroxy-2-butanone4-phosphate <-> 2 H2O + Phosphate + H+ + 6-7-Dimethyl-8--1-D-ribityllumazine  (cytosol)

3. 6,7-Dimethyl-8-(1-D-ribityl)lumazine:6,7-dimethyl-8-(1-D-ribityl), EC 2.5.1.9
   2 6-7-Dimethyl-8--1-D-ribityllumazine -> Riboflavin + 4--1-D-Ribitylamino-5-aminouracil  (cytosol)

4. ATP:riboflavin 5'-phosphotransferase, EC 2.7.1.26
   ATP + Riboflavin -> ADP + FMN  (cytosol)

5. FAD nucleotidohydrolase, EC 3.6.1.9, 3.6.1.18
   AMP + FMN -> H2O + FAD  (cytosol)

6. Riboflavin-5-phosphate phosphohydrolase (acid optimum), EC 3.1.3.2
   H2O + FMN -> Phosphate + H+ + Riboflavin  (cytosol)

Subsystem: Riboflavin metabolism